Pathway: Bacterial secretion system - Escherichia coli O45:K1:H7 S88 (ExPEC)
KEGG pathway ecz03070
Organism: Escherichia coli O45:K1:H7 S88 (ExPEC) (Prokaryotes > Bacteria > Enterobacteria > Escherichia)
The steps and any description are KEGG's general ones. This genome's genes are matched to them by orthology.
Class: Environmental Information Processing > Membrane transport

Genes
tolC (ECS88_3429): transport channel [K12340]
gspD (ECS88_3713): general secretory pathway component, cryptic [K02453]
epsD (ECS88_3344): general secretion pathway protein D precursor [K02453]
gspC (ECS88_3712): general secretory pathway component, cryptic [K02452]
yghF (ECS88_3345): putative secretion pathway protein, C-type protein [K02452]
epsF (ECS88_3342): General secretion pathway protein F [K02455]
gspF (ECS88_3715): general secretory pathway component, cryptic [K02455]
gspG (ECS88_3716): pseudopilin, cryptic, general secretion pathway [K02456]
ECS88_3341: putative general secretion pathway protein G precursor (epsG-like) [K02456]
gspH (ECS88_3717): putative general secretory pathway component, cryptic [K02457]
conserved hypothetical protein (ECS88_3340): putative exported protein [K02457]
ECS88_3339: putative type II secretion protein (GspI-like) [K02458]
gspI (ECS88_3718): general secretory pathway component, cryptic [K02458]
gspJ (ECS88_3719): putative general secretory pathway component, cryptic [K02459]
conserved hypothetical protein (ECS88_3338): putative exported protein [K02459]
gspK (ECS88_3720): general secretory pathway component, cryptic [K02460]
ECS88_3337: putative type II secretion protein (GspK-like) [K02460]
gspL (ECS88_3721): general secretory pathway component, cryptic [K02461]
yghE (ECS88_3336): putative secretion pathway protein, L-type protein [K02461]
gspM (ECS88_3722): general secretory pathway component, cryptic [K02462]
yghD (ECS88_3335): putative secretion pathway M-type protein, membrane anchored [K02462]
gspE (ECS88_3714): general secretory pathway component, cryptic [K02454; EC 7.4.2.8]
epsE (ECS88_3343): general secretion pathway protein E [K02454; EC 7.4.2.8]
gspO (ECS88_3723): bifunctional prepilin leader peptidase and methylase [K02464; EC 3.4.23.43, 2.1.1.-]
secD (ECS88_0403): SecYEG protein translocase auxillary subunit [K03072]
secF (ECS88_0404): SecYEG protein translocase auxillary subunit [K03074]
secE (ECS88_4442): preprotein translocase membrane subunit [K03073]
secG (ECS88_3557): preprotein translocase membrane subunit [K03075]
secY (ECS88_3687): preprotein translocase membrane subunit [K03076]
yajC (ECS88_0402): SecYEG protein translocase auxillary subunit [K03210]
yidC (ECS88_4129): cytoplasmic insertase into membrane protein, Sec system [K03217]
secA (ECS88_0102): preprotein translocase subunit, ATPase [K03070; EC 7.4.2.8]
secM (ECS88_0101): regulator of secA translation [K13301]
ftsY (ECS88_3867): fused Signal Recognition Particle (SRP) receptor: membrane binding protein; conserved hypothetical protein [K03110]
secB (ECS88_4026): protein export chaperone [K03071]
ffh (ECS88_2796): Signal Recognition Particle (SRP) component with 4.5S RNA (ffs) [K03106; EC 3.6.5.4]
tatA (ECS88_4286): TatABCE protein translocation system subunit [K03116]
tatB (ECS88_4287): TatABCE protein translocation system subunit [K03117]
tatC (ECS88_4288): TatABCE protein translocation system subunit [K03118]
tatE (ECS88_0668): TatABCE protein translocation system subunit [K03425]
ECS88_0248: conserved hypothetical protein Aec15, putative VgrG/E protein associated with Rhs elements [K11904]
ECS88_1552: conserved hypothetical protein, putative VgrG/E protein associated with Rhs elements [K11904]
ECS88_3090: conserved hypothetical protein [K11904]
ECS88_0247: Conserved hypothetical protein Aec16 (Hcp-like) [K11903]
ECS88_3088: conserved hypothetical protein [K11903]
conserved hypothetical protein Aec24 (ECS88_0240): putative lipoprotein [K11906]
ECS88_3104: conserved hypothetical protein [K11906]
ECS88_0234: Conserved hypothetical protein Aec30, putative macrophage toxin, IcmF-like protein [K11891]
conserved hypothetical protein (ECS88_3097): putative membrane protein [K11891]
ECS88_0238: Putative membrane protein Aec26 [K11892]
conserved hypothetical protein (ECS88_3086): putative membrane associated protein [K11892]
ECS88_0237: putative ATP-dependent Clp proteinase Aec27 ATP-binding chain, with chaperone activity [K11907]
ECS88_3089: ATPases with chaperone activity, ATP-binding subunit [K11907]
